AGORA2 Salmonella enterica subsp enterica serovar Agona str 50 E 08: Miscellaneous
Organism: Salmonella enterica subsp enterica serovar Agona str 50 E 08
18 reactions and 29 genes.

1. ADP:alpha-D-aldose-1-phosphate adenylyltransferase (AAPAT)
   ADP + beta-L-Aldose 1-phosphate <-> ADP-aldose + phosphate  (cytosol)
   Genes: WP_001092269.1

2. Amide hydrolase (AMDH)
   Amide + H2O <-> R total + Ammonium  (cytosol)
   Genes: SA50_RS19630 or WP_000789870.1

3. cyclic 2,3-diphosphoglycerate synthase (CSDPGS)
   2,3-bisphosphonato-D-glycerate(5-) + ATP + H+ <-> ADP + Cyclic 2,3-bisphospho-D-glycerate + phosphate  (cytosol)
   Genes: WP_001219244.1 or SA50_RS08135

4. D-Glyceraldehyde 3-phosphate phosphatase (GLYALDPP)
   L-arginine + Glyceraldehyde 3-phosphate <-> H+ + L-N2-(2-Carboxyethyl)arginine + phosphate  (cytosol)
   Genes: WP_000357288.1 or SA50_RS09220

5. Carboxylic Acid Dissociation (H2CO3D), EC 4.2.1.1
   CO2 + H2O <-> H+ + Bicarbonate  (cytosol)
   Genes: SA50_RS23915 or WP_000651591.1

6. Peptidylproline Cis-Trans-Isomerase (HMR_9492), EC 5.2.1.8
   Peptidylproline-(Omega=0) <-> Peptidylproline-(Omega=180)  (cytosol)
   Genes: WP_000861341.1 or WP_000969432.1

7. S-Adenosyl-L-Methionine:tRNA Guanine N7-Methyltransferase; (HMR_9520), EC 2.1.1.33
   tRNA-Containing-N7-Methylguanine + S-Adenosyl-L-homocysteine + H+ <-> tRNA-Guanine + S-Adenosyl-L-methionine  (cytosol)
   Genes: WP_006493490.1

8. S-Adenosyl-L-Methionine:2- (3-Carboxy-3-Aminopropyl)-L-Histidine Methyltransferase (HMR_9549), EC 2.1.1.98
   Peptide-2-[3-Carboxy-3-(Methylammonio)Propyl]-L-Histidine + S-Adenosyl-L-homocysteine + H+ <-> Peptide-2-(3-Carboxy-3-Aminopropyl)-L-Histidine + S-Adenosyl-L-methionine  (cytosol)
   Genes: WP_000068738.1

9. Aminoacyl-tRNA Aminoacylhydrolase (HMR_9522), EC 3.1.1.29
   N-Substituted-Aminoacyl-tRNA + H2O -> N-Substituted-Amino-Acid + tRNA  (cytosol)
   Genes: SA50_RS16020

10. 2-Oxo-acid carboxy-lyase (OACL)
   2-Oxocarboxylate + H+ <-> Aldehyde + CO2  (cytosol)
   Genes: SA50_RS22755

11. primary_alcohol:NAD+ oxidoreductase (POHNADOR)
   Primary alcohol + NAD+ <-> Aldehyde + H+ + NADH  (cytosol)
   Genes: SA50_RS15740 or WP_000864936.1 or WP_000152567.1 or SA50_RS14720 or SA50_RS10835

12. alcohol:NAD+ oxidoreductase (OHNADOR)
   2-Hydroxymethylnaphthalene + NAD+ <-> 2-Naphthaldehyde + H+ + NADH  (cytosol)
   Genes: WP_000864936.1 or WP_000152567.1 or SA50_RS15740 or SA50_RS14720 or SA50_RS10835

13. alcohol:NAD+ oxidoreductase (OHOR)
   1-Hydroxymethylnaphthalene + NAD+ <-> 1-Naphthaldehyde + H+ + NADH  (cytosol)
   Genes: WP_000864936.1 or WP_000152567.1 or SA50_RS15740 or SA50_RS14720 or SA50_RS10835

14. Orthophosphoric-monoester phosphohydrolase (alkaline optimum) (OPMEPH)
   H2O + Phosphate monoester <-> H+ + alcohol + phosphate  (cytosol)
   Genes: WP_000985574.1 or WP_000217910.1

15. NAD+:peptide-diphthamide N-(ADP-D-ribosyl)transferase (PDT)
   NAD+ + Peptide diphthamide <-> H+ + Nicotinamide + Peptide N-(ADP-D-ribosyl)diphthamide  (cytosol)
   Genes: SA50_RS26575 or WP_000477840.1

16. [Acetyl-CoA carboxylase] phosphate phosphohydrolase (PPH)
   [Acetyl-CoA carboxylase] phosphate + H2O <-> [Acetyl-CoA carboxylase] + H+ + phosphate  (cytosol)
   Genes: WP_000482226.1

17. Peroxidase (Multiple Substrates) (PRDX), EC 1.11.1.21, 1.11.1.6, 1.11.1.7
   Hydrogen peroxide + methanol -> formaldehyde + 2 H2O  (cytosol)
   Genes: (SA50_RS12070 or WP_000019105.1 or SA50_RS19665) or (SA50_RS19665 or WP_000244731.1)

18. Secondary_alcohol:NAD+ oxidoreductase (SOHOR)
   Secondary alcohol + NAD+ <-> H+ + Ketone + NADH  (cytosol)
   Genes: SA50_RS14720 or SA50_RS10835 or SA50_RS15740 or WP_000864936.1 or WP_000152567.1

Genes: WP_001092269.1, SA50_RS19630, WP_000789870.1, WP_001219244.1, SA50_RS08135, WP_000357288.1, SA50_RS09220, SA50_RS23915, WP_000651591.1, WP_000861341.1, WP_000969432.1, WP_006493490.1, SA50_RS16020, WP_000068738.1, SA50_RS22755, WP_000864936.1, WP_000152567.1, SA50_RS15740, SA50_RS14720, SA50_RS10835, WP_000985574.1, WP_000217910.1, SA50_RS26575, WP_000477840.1, WP_000482226.1, SA50_RS12070, WP_000019105.1, SA50_RS19665, WP_000244731.1